A KEGG organism pathway
Organism: Erwinia sp. LJJL01 (Prokaryotes > Bacteria > Enterobacteria > Erwinia)
Genes are placed on KEGG's reference pathway by orthology. The organism may not use every step.
Only part of this genome's gene assignments is listed here.

Genes
  polA (ACLI4M_09845): DNA polymerase I [K02335; EC 2.7.7.7]
  dnaE (ACLI4M_14320): DNA polymerase III subunit alpha [K02337; EC 2.7.7.7]
  dnaN (ACLI4M_09460): DNA polymerase III subunit beta [K02338; EC 2.7.7.7]
  dnaQ (ACLI4M_14465): DNA polymerase III subunit epsilon [K02342; EC 2.7.7.7]
  rnhA (ACLI4M_14460): ribonuclease HI [K03469; EC 3.1.26.4]
  rnhB (ACLI4M_14315): ribonuclease HII [K03470; EC 3.1.26.4]

Name of this pathway: DNA replication - Erwinia sp. LJJL01
KEGG pathway erwl03030
Class: Genetic Information Processing > Replication and repair

A complex network of interacting proteins and enzymes is required for DNA replication. Generally, DNA replication follows a multistep enzymatic pathway. At the DNA replication fork, a DNA helicase (DnaB or MCM complex) precedes the DNA synthetic machinery and unwinds the duplex parental DNA in cooperation with the SSB or RPA. On the leading strand, replication occurs continuously in a 5 to 3 direction, whereas on the lagging strand, DNA replication occurs discontinuously by synthesis and joining of short Okazaki fragments. In prokaryotes, the leading strand replication apparatus consists of a DNA polymerase (pol III core), a sliding clamp (beta), and a clamp loader (gamma delta complex). The DNA primase (DnaG) is needed to form RNA primers. Normally, during replication of the lagging-strand DNA template, an RNA primer is removed either by an RNase H or by the 5 to 3 exonuclease activity of DNA pol I, and the DNA ligase joins the Okazaki fragments. In eukaryotes, three DNA polymerases (alpha, delta, and epsilon) have been identified. DNA primase forms a permanent complex with DNA polymerase alpha. PCNA and RFC function as a clamp and a clamp loader. FEN 1 and RNase H1 remove the RNA from the Okazaki fragments and DNA ligase I joins the DNA.
